output_orthofinder_from_HS (PaulineGHG/aucomana): superpathway of glucose and xylose degradation
Organism: an organism or community that the file does not name
7 reactions and 12 genes.

1. phosphopyruvate hydratase (2PGADEHYDRAT-RXN)
   2-phospho-D-glycerate <-> H2O + phosphoenolpyruvate  (cytosol)
   Genes: ECIAI1_2887

2. pyruvate kinase I (PEPDEPHOS-RXN)
   H+ + phosphoenolpyruvate + ADP -> pyruvate + ATP  (cytosol)
   Genes: (ECIAI1_1927) or (ECIAI1_1728)

3. D-lactate dehydrogenase (DLACTDEHYDROGNAD-RXN)
   (R)-lactate + NAD+ <-> pyruvate + NADH + H+  (cytosol)
   Genes: (ECIAI1_2211) or (ECIAI1_1380)

4. transketolase (2TRANSKETO-RXN)
   D-erythrose 4-phosphate + D-xylulose 5-phosphate <-> β-D-fructofuranose 6-phosphate + D-glyceraldehyde 3-phosphate  (cytosol)
   Genes: (ECIAI1_2513) or (ECIAI1_3060)

5. glyceraldehyde-3-phosphate dehydrogenase (phosphorylating) (GAPOXNPHOSPHN-RXN)
   D-glyceraldehyde 3-phosphate + phosphate + NAD+ <-> 3-phospho-D-glyceroyl phosphate + NADH + H+  (cytosol)
   Genes: (ECIAI1_1411) or (ECIAI1_1843)

6. phosphoglycerate kinase (PHOSGLYPHOS-RXN)
   3-phospho-D-glycerate + ATP <-> 3-phospho-D-glyceroyl phosphate + ADP  (cytosol)
   Genes: ECIAI1_3046

7. 2,3-bisphosphoglycerate-dependent phosphoglycerate mutase (3PGAREARR-RXN)
   2-phospho-D-glycerate <-> 3-phospho-D-glycerate  (cytosol)
   Genes: (ECIAI1_3785) or (ECIAI1_0723)